Glyoxylate and dicarboxylate metabolism - Acinetobacter baumannii AYE
KEGG pathway aby00630
Organism: Acinetobacter baumannii AYE (Prokaryotes > Bacteria > other Gammaproteobacteria > Acinetobacter)
The steps and any description are KEGG's general ones. This genome's genes are matched to them by orthology.
Class: Metabolism > Carbohydrate metabolism

## Glyoxylate cycle (module M00012, complete in this genome)
1) Acetyl-CoA + Oxaloacetate <=> Citrate. Citrate + CoA <=> Acetyl-CoA + H2O + Oxaloacetate (R00351, EC 2.3.3.1, 2.3.3.5). Catalysed by citrate synthase: gltA (ABAYE0773); 2-methylcitrate synthase: prpC (ABAYE3792).
2) Citrate <=> cis-Aconitate. Citrate <=> cis-Aconitate + H2O (R01325, EC 4.2.1.3). Catalysed by aconitate hydratase 2 / 2-methylisocitrate dehydratase: acnB (ABAYE1432); aconitate hydratase A / 2-methylisocitrate dehydratase: acnA (ABAYE3228).
3) cis-Aconitate <=> Isocitrate. Isocitrate <=> cis-Aconitate + H2O (R01900, EC 4.2.1.3). Catalysed by aconitate hydratase 2 / 2-methylisocitrate dehydratase: acnB; aconitate hydratase A / 2-methylisocitrate dehydratase: acnA.
4) Isocitrate => Glyoxylate. Isocitrate <=> Succinate + Glyoxylate (R00479, EC 4.1.3.1). Catalysed by isocitrate/methylisocitrate lyase: aceA (ABAYE2783).
5) Acetyl-CoA + Glyoxylate <=> (S)-Malate. (S)-Malate + CoA <=> Acetyl-CoA + H2O + Glyoxylate (R00472, EC 2.3.3.9). Catalysed by malate synthase: glcB (ABAYE2053).
6) (S)-Malate <=> Oxaloacetate. (S)-Malate + NAD+ <=> Oxaloacetate + NADH + H+ (R00342, EC 1.1.1.37). Catalysed by malate dehydrogenase: mdh (ABAYE0465).

## Further reactions
Acetyl-CoA => Acetoacetyl-CoA. 2 Acetyl-CoA <=> CoA + Acetoacetyl-CoA (R00238, EC 2.3.1.9). Catalysed by acetyl-CoA C-acetyltransferase: putative thiolase (ABAYE0629), ABAYE0638, ABAYE1513, ABAYE1916.
Propanoyl-CoA => (S)-Methylmalonyl-CoA. ATP + Propanoyl-CoA + HCO3- <=> ADP + Orthophosphate + (S)-Methylmalonyl-CoA (R01859, EC 6.4.1.3). Catalysed by acetyl-CoA/propionyl-CoA/long-chain acyl-CoA carboxylase, biotin carboxylase, biotin carboxyl carrier protein: bccA (ABAYE2438).
2-Phosphoglycolate => Glycolate. 2-Phosphoglycolate + H2O <=> Glycolate + Orthophosphate (R01334, EC 3.1.3.18). Catalysed by phosphoglycolate phosphatase: ABAYE0081, ABAYE2988, ABAYE3373, gph (ABAYE3498).
Hydrogen peroxide => Oxygen. 2 Hydrogen peroxide <=> Oxygen + 2 H2O (R00009, EC 1.11.1.6). Catalysed by catalase: katE (ABAYE2270), conserved hypothetical protein (ABAYE2342).
Glycine => L-Serine. 5,10-Methylenetetrahydrofolate + Glycine + H2O <=> Tetrahydrofolate + L-Serine (R00945, EC 2.1.2.1). Catalysed by glycine hydroxymethyltransferase: glyA (ABAYE1171).
Hydroxypyruvate => D-Glycerate. D-Glycerate + NAD+ <=> Hydroxypyruvate + NADH + H+ (R01388, EC 1.1.1.81). Catalysed by glyoxylate/hydroxypyruvate/2-ketogluconate reductase: tkrA (ABAYE1283).
Hydroxypyruvate => D-Glycerate. D-Glycerate + NADP+ <=> Hydroxypyruvate + NADPH + H+ (R01392, EC 1.1.1.79, 1.1.1.81). Catalysed by glyoxylate/hydroxypyruvate/2-ketogluconate reductase: tkrA.
Glycine => Ammonia. Glycine + Tetrahydrofolate + NAD+ <=> 5,10-Methylenetetrahydrofolate + Ammonia + CO2 + NADH + H+ (R01221, EC 1.4.1.27). Catalysed by dihydrolipoyl dehydrogenase: ABAYE0505, lpd (ABAYE0782), acoD (ABAYE1945); glycine cleavage system H protein: gcvH (ABAYE2103).
Glycolate <=> Glyoxylate. Glycolate + NADP+ <=> Glyoxylate + NADPH + H+ (R00465, EC 1.1.1.79). Catalysed by glyoxylate/hydroxypyruvate/2-ketogluconate reductase: tkrA.
L-Glutamate => L-Glutamine. ATP + L-Glutamate + Ammonia <=> ADP + Orthophosphate + L-Glutamine (R00253, EC 6.3.1.2). Catalysed by glutamine synthetase: glnA (ABAYE1126).
Hydroxypyruvate <=> 2-Hydroxy-3-oxopropanoate (R01394, EC 5.3.1.22). Catalysed by hydroxypyruvate isomerase: hyi (ABAYE3188).
D-Glycerate <=> 2-Hydroxy-3-oxopropanoate. D-Glycerate + NAD+ <=> 2-Hydroxy-3-oxopropanoate + NADH + H+ (R01745, EC 1.1.1.60). Catalysed by 2-hydroxy-3-oxopropionate reductase: ABAYE1786.
D-Glycerate <=> 2-Hydroxy-3-oxopropanoate. D-Glycerate + NADP+ <=> 2-Hydroxy-3-oxopropanoate + NADPH + H+ (R01747, EC 1.1.1.60). Catalysed by 2-hydroxy-3-oxopropionate reductase: ABAYE1786.
D-Glycerate => 2-Phospho-D-glycerate. D-Glycerate + ATP <=> 2-Phospho-D-glycerate + ADP (R08572, EC 2.7.1.165). Catalysed by glycerate 2-kinase: ABAYE0849.
Acetate => Acetyl-CoA. ATP + Acetate + CoA <=> AMP + Diphosphate + Acetyl-CoA (R00235, EC 6.2.1.1). Catalysed by acetyl-CoA synthetase: acs (ABAYE0179), ABAYE1413, ABAYE3766.
4-Hydroxy-2-oxoglutarate <=> Pyruvate + Glyoxylate (R00470, EC 4.1.3.42). Catalysed by 2-dehydro-3-deoxyphosphogluconate aldolase / (4S)-4-hydroxy-2-oxoglutarate aldolase: eda (ABAYE3280).
N-Formylderivatives => Formate. 10-Formyltetrahydrofolate + H2O <=> Formate + Tetrahydrofolate (R00944, EC 3.5.1.10). Catalysed by formyltetrahydrofolate deformylase: purU1 (ABAYE3322).
meso-Tartaric acid <=> 2-Hydroxy-3-oxosuccinate. meso-Tartaric acid + NAD+ <=> 2-Hydroxy-3-oxosuccinate + NADH + H+ (R02545, EC 1.1.1.93). Catalysed by tartrate dehydrogenase/decarboxylase / D-malate dehydrogenase: ABAYE2964.
(R,R)-Tartaric acid <=> 2-Hydroxy-3-oxosuccinate. (R,R)-Tartaric acid + NAD+ <=> 2-Hydroxy-3-oxosuccinate + NADH + H+ (R06180, EC 1.1.1.93). Catalysed by tartrate dehydrogenase/decarboxylase / D-malate dehydrogenase: ABAYE2964.

## Modules complete in this genome
Glyoxylate cycle (M00012)
